Porphyromonas_gingivalis_W83_SEED_model (yw595/SEED): MLST
Organism: Porphyromonas gingivalis W83
4 reactions and 3 genes.

1. Acetyl-CoA:orthophosphate acetyltransferase, EC 2.3.1.8
   Phosphate + Acetyl-CoA + H+ <-> CoA + Acetylphosphate  (cytosol)
   Genes: peg.938

2. ATP:(d)GMP phosphotransferase, EC 2.7.4.8
   ATP + dGMP <-> ADP + dGDP  (cytosol)
   Genes: peg.448

3. ATP:(d)GMP phosphotransferase, EC 2.7.4.8
   ATP + GMP <-> ADP + GDP  (cytosol)
   Genes: peg.448

4. D-Glyceraldehyde-3-phosphate ketol-isomerase, EC 5.3.1.1
   Glyceraldehyde3-phosphate <-> Glycerone-phosphate  (cytosol)
   Genes: peg.549

Genes: peg.938, peg.448, peg.549